C4 photosynthetic carbon assimilation cycle, NAD-ME type in Escherichia coli str. K-12 substr. MG1655
Subsystem of iML1515_TFA (SchubertP/DeleteriousGenes), a genome-scale metabolic model of Escherichia coli str. K-12 substr. MG1655. It holds 2 reactions.
The model file names no subsystems; reactions are grouped by the subsystem or pathway that their identifiers have in BiGG, VMH, KEGG or MetaCyc, so a group may be only a fragment of its pathway.

Boundary reactions, extracellular space, leaves the system: L-Alanine; L-Aspartate.